One subsystem of AGORA2 Streptococcus agalactiae FSL C1 494, a genome-scale metabolic model of Streptococcus agalactiae FSL C1 494, version 2.01: 11 reactions and 11 genes.

- N6-(1,2-Dicarboxyethyl)-AMP <=> AMP + Fumarate in the cytosol. adenylsuccinate lyase (EC 4.3.2.2), encoded by (SAG0024_RS118390 or WP_000572889.1) or (SAG0024_RS118390 or WP_000572889.1).
- (S)-2-[5-Amino-1-(5-phospho-D-ribosyl)imidazole-4-carboxamido]succinate <=> 5-Amino-1-(5-Phospho-D-ribosyl)imidazole-4-carboxamide + Fumarate in the cytosol. adenylosuccinate lyase (EC 4.3.2.2), encoded by (SAG0024_RS118390 or WP_000572889.1) or (WP_000572889.1 or SAG0024_RS118390).
- 10-Formyltetrahydrofolate + 5-Amino-1-(5-Phospho-D-ribosyl)imidazole-4-carboxamide <=> 5-Formamido-1-(5-phospho-D-ribosyl)imidazole-4-carboxamide + 5,6,7,8-Tetrahydrofolate in the cytosol. Phosphoribosylaminoimidazolecarboxamide Formyltransferase (EC 2.1.2.3), encoded by 1154783.3.297_12.peg.
- Water + IMP <=> 5-Formamido-1-(5-phospho-D-ribosyl)imidazole-4-carboxamide in the cytosol. IMP Cyclohydrolase (EC 2.1.2.3, 3.5.4.10), encoded by 1154783.3.297_12.peg.
- L-glutamine + Water + 5-Phospho-alpha-D-ribose 1-diphosphate => L-glutamate + Diphosphate + 5-Phospho-beta-D-ribosylamine in the cytosol. Glutamine Phosphoribosyldiphosphate Amidotransferase (EC 2.4.2.14), encoded by 1154783.3.293.peg.
- ATP + Glycine + 5-Phospho-beta-D-ribosylamine => ADP + N1-(5-Phospho-D-ribosyl)glycinamide + proton + hydrogenphosphate in the cytosol. phosphoribosylglycinamide synthetase (EC 6.3.4.13), encoded by 1154783.3.424.peg.
- 10-Formyltetrahydrofolate + N1-(5-Phospho-D-ribosyl)glycinamide => N2-Formyl-N1-(5-phospho-D-ribosyl)glycinamide + proton + 5,6,7,8-Tetrahydrofolate in the cytosol. phosphoribosylglycinamide formyltransferase, irreversible (EC 2.1.2.2), encoded by 1154783.3.295_3.peg.
- ATP + N2-Formyl-N1-(5-phospho-D-ribosyl)glycinamide + L-glutamine + Water => ADP + 2-(Formamido)-N1-(5-phospho-D-ribosyl)acetamidine + L-glutamate + proton + hydrogenphosphate in the cytosol. Phosphoribosylformylglycinamidine Synthase (EC 6.3.5.3), encoded by 1154783.3.292_5_6.peg or 1154783.3.292_5_6.peg.
- ATP + 2-(Formamido)-N1-(5-phospho-D-ribosyl)acetamidine => ADP + 5-amino-1-(5-phospho-D-ribosyl)imidazole + 2 proton + hydrogenphosphate in the cytosol. phosphoribosylaminoimidazole synthase (EC 6.3.3.1), encoded by 1154783.3.294_8.peg.
- 5-amino-1-(5-phospho-D-ribosyl)imidazole + ATP + Bicarbonate => 5-amino-1-(5-phospho-D-ribosyl)imidazole-4-carboxylate + ADP + proton + hydrogenphosphate in the cytosol. Phosphoribosylaminoimidazole carboxylase (EC 4.1.1.21), encoded by 1154783.3.425_22.peg or 1154783.3.426_9.peg.
- 5-amino-1-(5-phospho-D-ribosyl)imidazole-4-carboxylate + L-aspartate + ATP => (S)-2-[5-Amino-1-(5-phospho-D-ribosyl)imidazole-4-carboxamido]succinate + ADP + proton + hydrogenphosphate in the cytosol. phosphoribosylaminoimidazolesuccinocarboxamide synthase (EC 6.3.2.6), encoded by 1154783.3.291_10.peg.

Genes: SAG0024_RS118390, WP_000572889.1, 1154783.3.297_12.peg, 1154783.3.425_22.peg, 1154783.3.426_9.peg, 1154783.3.295_3.peg, 1154783.3.293.peg, 1154783.3.424.peg, 1154783.3.294_8.peg, 1154783.3.291_10.peg, 1154783.3.292_5_6.peg

Subsystem: Purine synthesis